KBase model GCF_000697965.2: Inorganic Ion Transport and Metabolism
Organism: Ensifer adhaerens
13 reactions and 23 genes.
The model file names no subsystems; reactions are grouped by the subsystem or pathway that their identifiers have in BiGG, VMH, KEGG or MetaCyc, so a group may be only a fragment of its pathway.

1. nitrite transport in via proton symport, reversible
   H+ [extracellular space] + Nitrite [extracellular space] <-> H+ [cytosol] + Nitrite [cytosol]
   Genes: FA04_RS30645 and FA04_RS20455

2. Cadmium-translocating P-type ATPase, EC 3.6.3.3, 3.6.3.46, 3.A.3.-.-
   H2O [cytosol] + ATP [cytosol] + Cd2+ [cytosol] -> ADP [cytosol] + Phosphate [cytosol] + H+ [cytosol] + Cd2+ [extracellular space]
   Genes: FA04_RS22065 and FA04_RS18150

3. FMNH2-dependent monooxygenase (sulfoacetate)
   O2 + FMNH2 + Sulfoacetate -> H2O + Glyoxalate + FMN + H+ + Sulfite  (cytosol)
   Genes: ssuD [FA04_RS23090] and FA04_RS29525

4. phosphate-transporting ATPase, EC 3.6.3.27, 3.A.1.7.-, 7.3.2.1
   H2O [cytosol] + ATP [cytosol] + Phosphate [extracellular space] <-> ADP [cytosol] + 2 Phosphate [cytosol] + H+ [cytosol]
   Genes: pstC [FA04_RS00715] and pstA [FA04_RS00720] and FA04_RS00710 and pstB [FA04_RS00725]

5. zinc transport via ABC system, EC 3.A.1.15.-, 7.2.2.s
   H2O [cytosol] + ATP [cytosol] + Zn2+ [extracellular space] -> ADP [cytosol] + Phosphate [cytosol] + Zn2+ [cytosol] + H+ [cytosol]
   Genes: znuA [FA04_RS08490] and FA04_RS08485 and znuB [FA04_RS08480]

6. K(+)-importing ATPase, EC 3.6.3.10, 3.6.3.12, 7.2.2.d
   H2O [cytosol] + ATP [cytosol] + K+ [extracellular space] -> ADP [cytosol] + Phosphate [cytosol] + H+ [cytosol] + K+ [cytosol]
   Genes: kdpB [FA04_RS00620] or kdpA [FA04_RS00615] or kdpC [FA04_RS00625]

7. FMN-dependent monooxygenase (taurine), EC 1.14.14.5
   O2 + Taurine + FMNH2 -> H2O + FMN + H+ + Sulfite + Aminoacetaldehyde  (cytosol)
   Genes: ssuD [FA04_RS23090] and FA04_RS29525

8. sulfate-transporting ATPase, EC 3.6.3.25
   H2O [cytosol] + ATP [cytosol] + Sulfate [extracellular space] -> ADP [cytosol] + Phosphate [cytosol] + Sulfate [cytosol] + H+ [cytosol]
   Genes: cysT [FA04_RS31725] and cysT [FA04_RS23055] and cysW [FA04_RS23050] and cysW [FA04_RS31730] and FA04_RS21520 and cysP [FA04_RS31720] and FA04_RS21535 and FA04_RS23045 and FA04_RS31735 and cysT [FA04_RS21530] and cysW [FA04_RS21525]

9. ATP phosphohydrolase (ferric-ion-transporting), EC 3.6.3.30, 7.2.2.e
   H2O [cytosol] + ATP [cytosol] + fe3 [extracellular space] -> ADP [cytosol] + Phosphate [cytosol] + H+ [cytosol] + fe3 [cytosol]

10. Mercury (Hg+2) ABC transporter
   H2O [cytosol] + ATP [cytosol] + Hg2+ [cytosol] -> ADP [cytosol] + Phosphate [cytosol] + H+ [cytosol] + Hg2+ [extracellular space]
   Genes: FA04_RS22065 and FA04_RS18150

11. FMNH2-dependent monooxygenase (ethanesulfonate)
   O2 + FMNH2 + ethanesulfonate -> H2O + FMN + H+ + Acetaldehyde + Sulfite  (cytosol)
   Genes: ssuD [FA04_RS23090] and FA04_RS29525

12. thiosulfate transport via ABC system, EC 3.6.3.25, 7.3.2.d
   H2O [cytosol] + ATP [cytosol] + H2S2O3 [extracellular space] -> ADP [cytosol] + Phosphate [cytosol] + H+ [cytosol] + H2S2O3 [cytosol]
   Genes: (FA04_RS21535 and cysP [FA04_RS31720]) or (FA04_RS23045 and FA04_RS31735 and FA04_RS21520)

13. FMNH2-dependent monooxygenase, EC 1.14.14.5
   O2 + FMNH2 + Isethionate -> H2O + FMN + H+ + Sulfite + Glycolaldehyde  (cytosol)
   Genes: ssuD [FA04_RS23090] and FA04_RS29525